Histidine metabolism in Blattabacterium sp. (Blatta orientalis) str. Tarazona
Subsystem of KBase model GCF_000334405.1, a genome-scale metabolic model of Blattabacterium sp. (Blatta orientalis) str. Tarazona. It holds 10 reactions and 8 genes.
The model file names no subsystems; reactions are grouped by the subsystem or pathway that their identifiers have in BiGG, VMH, KEGG or MetaCyc, so a group may be only a fragment of its pathway.

reaction | equation | compartment | EC | gene rule | PMID
rxn02320_c0: 5-Amino-2-oxopentanoate:2-oxoglutarate aminotransferase | 2-Oxoglutarate + L-histidinol-phosphate ⇌ L-Glutamate + imidazole acetol-phosphate | cytosol | 2.6.1.9 | BLBBOR_RS02160 | -
rxn00789_c0: 1-(5-phospho-D-ribosyl)-ATP:diphosphate phospho-alpha-D-ribosyl-transferase | ATP + PRPP → PPi + H+ + Phosphoribosyl-ATP | cytosol | 2.4.2.17 | BLBBOR_RS02150 | -
rxn02834_c0: Phosphoribosyl-ATP pyrophosphohydrolase | H2O + Phosphoribosyl-ATP → PPi + 2 H+ + Phosphoribosyl-AMP | cytosol | 3.6.1.31 | BLBBOR_RS02185 | -
rxn02835_c0: 1-(5-phospho-D-ribosyl)-AMP 1,6-hydrolase | H2O + Phosphoribosyl-AMP ⇌ phosphoribosylformiminoaicar-phosphate | cytosol | 3.5.4.19 | BLBBOR_RS02185 | -
rxn03175_c0: N-(5'-Phospho-D-ribosylformimino)-5-amino-1- (5''-phospho-D-ribosyl)-4-imidazolecarboxamide ketol-isomerase | H+ + phosphoribosylformiminoaicar-phosphate ⇌ phosphoribulosylformimino-AICAR-phosphate | cytosol | 5.3.1.16 | BLBBOR_RS02175 | -
rxn03135_c0: Imidazole-glycerol-3-phosphate synthase | L-Glutamine + phosphoribulosylformimino-AICAR-phosphate → L-Glutamate + 2 H+ + D-erythro-imidazol-glycerol-phosphate + AICAR | cytosol | 2.4.2.-, 4.1.3.-, 4.3.2.10 | BLBBOR_RS02180 and BLBBOR_RS02170 | -
rxn02473_c0: D-erythro-1-(Imidazol-4-yl)glycerol 3-phosphate hydro-lyase | D-erythro-imidazol-glycerol-phosphate → H2O + imidazole acetol-phosphate | cytosol | 4.2.1.19 | BLBBOR_RS02165 | -
rxn02160_c0: L-Histidinol-phosphate phosphohydrolase | H2O + L-histidinol-phosphate → Phosphate + L-Histidinol | cytosol | 3.1.3.15 | BLBBOR_RS02165 | -
rxn02159_c0: L-Histidinol:NAD+ oxidoreductase | NAD + L-Histidinol ⇌ NADH + H+ + L-Histidinal | cytosol | 1.1.1.23 | BLBBOR_RS02155 | -
rxn00863_c0: L-Histidinal:NAD+ oxidoreductase | H2O + NAD + L-Histidinal → NADH + 2 H+ + L-Histidine | cytosol | 1.1.1.23 | BLBBOR_RS02155 | -